Phosphatidylethanolamine Biosynthesis PE(24:0/20:0) (PW168859)

Organism: Rattus norvegicus
Category: Metabolic
Propagated by homology from PW016722

Description:
Phosphatidylethanolamines (PE) are a class of phospholipids that incorporate a phosphoric acid headgroup into a diacylglycerol backbone. They are the second most abundant phospholipid in eukaryotic cell membranes, and contrary to phosphatidylcholine, it is concentrated with phosphatidylserine in the cell membrane's inner leaflet. In Homo sapiens, there exist two phosphatidylethanolamine biosynthesis pathways. In the visualization, all enzymes that are dark green in colour are membrane-localized. The first pathway synthesizes phosphatidylethanolamine from ethanolamine via the Kennedy pathway. First, the cytosol-localized enzyme choline/ethanolamine kinase catalyzes the conversion of choline into phosphocholine. Second, choline-phosphate cytidylyltransferase, localized to the endoplasmic reticulum membrane, catalyzes the conversion of phosphocholine to CDP-choline. Last, choline/ethanolaminephosphotransferase catalyzes phosphatidylcholine biosynthesis from CDP-choline. It requires either magnesium or manganese ions as cofactors. Phosphatidylethanolamine is also synthesized from phosphatidylserine at the mitochondrial inner membrane by phosphatidylserine decarboxylase. Phosphatidylserine, itself, is synthesized using a base-exchange reaction with phosphatidylcholine. This reaction is catalyzed by phosphatidylserine synthase which is located in the endoplasmic reticulum membrane.

Reactions among these elements:
1. Ethanolamine + Adenosine triphosphate => O-Phosphoethanolamine + Adenosine diphosphate + Hydrogen Ion; enzyme: Choline/ethanolamine kinase (Chka)
2. CDP-ethanolamine + DG(24:0/20:0/0:0) => Cytidine monophosphate + PE(24:0/20:0); enzyme: Choline/ethanolaminephosphotransferase
3. PC(24:0/20:0) + L-Serine => Choline + PS(24:0/20:0); enzyme: Phosphatidylserine synthase
4. PS(24:0/20:0) => PE(24:0/20:0) + Carbon dioxide; enzyme: Phosphatidylserine decarboxylase

Proteins:
Choline/ethanolamine kinase; Choline-phosphate cytidylyltransferase B; PhosphatidylSerine SYnthase; Choline/EthanolaminePhosphoTransferase

Genes in the diagram:
Etnk2, Pcyt1b, Ptdss1, Pisd, Selenoi

Metabolites:
Adenosine diphosphate; Adenosine triphosphate; Carbon dioxide; CDP-ethanolamine; Choline; Cytidine monophosphate; Cytidine triphosphate; DG(24:0/20:0/0:0); Ethanolamine; Hydrogen Ion; L-Serine; O-Phosphoethanolamine; PC(24:0/20:0); PE(24:0/20:0); Phosphatidylcholine; PS(24:0/20:0); Pyrophosphate